One subsystem of 1502943.3 (emmamglass/ProbioticsAndWomensHealth), a genome-scale metabolic model of Veillonella seminalis: 79 reactions and 73 genes.
The model file names no subsystems; reactions are grouped by the subsystem or pathway that their identifiers have in BiGG, VMH, KEGG or MetaCyc, so a group may be only a fragment of its pathway.
Identifiers like rga:RGR602_CH00817 are KEGG genes, often of other species, which seem to stand in for this genome's matching genes.

reaction | equation | compartment | EC | gene rule | PMID
Adenylate Cyclase, Nucleus | ATP → cAMP + PPi + H+ | cytosol | 4.6.1.1 | rga:RGR602_CH00817 or ter:Tery_3412 or lil:LA_4008 or len:LEP3755_10520 or aba:Acid345_2395 | -
Adenosine 3',5'-Phosphate 5'-Nucleotidohydrolase, Nucleus | H2O + cAMP → AMP + H+ | cytosol | 3.1.4.17, 3.1.4.53 | spik:EXU85_08705 or nga:Ngar_c25140 or ccoh:SAMEA4530647_0482 | -
Guanylate Cyclase, Nucleus | GTP → cGMP + PPi + H+ | cytosol | 4.6.1.1, 4.6.1.2 | rga:RGR602_CH00817 or ter:Tery_3412 or lil:LA_4008 or len:LEP3755_10520 or aba:Acid345_2395 | -
5'-Nucleotidase | AMP + H2O → Adenosine + Phosphate | cytosol | 3.1.3.5 | bana:BARAN1_0251 or plw:D5F53_27860 or gee:GM3708_2048 or vdn:NCTC11831_00846 or bpf:BpOF4_05935 or lys:LBYS11_07040 | -
Purine Nucleoside Phosphorylase | Phosphate + Adenosine ⇌ Adenine + Ribose 1-phosphate | cytosol | 2.4.2.1 | apv:Apar_0977 | -
ADENPRIBOSYLTRAN-RXN | PRPP + Adenine → PPi + AMP + H+ | cytosol | 2.4.2.7, 2.4.2.8 | vrm:44547418_00523 or syf:Synpcc7942_2454 | -
Deoxyadenosine:orthophosphate ribosyltransferase | Adenine + deoxyribose-1-phosphate → Phosphate + Deoxyadenosine | cytosol | 2.4.2.1 | apv:Apar_0977 | -
Inosine:Phosphate Alpha-D-Ribosyltransferase | HYXN + Ribose 1-phosphate → Phosphate + Inosine | cytosol | 2.4.2.1, 2.4.2.15 | apv:Apar_0977 | -
5'-AMP nucleotidase | IMP + H2O ⇌ Inosine + Phosphate | cytosol | 3.1.3.5, 3.1.3.99 | bana:BARAN1_0251 or plw:D5F53_27860 or gee:GM3708_2048 or vdn:NCTC11831_00846 or bpf:BpOF4_05935 or lys:LBYS11_07040 | -
Xanthosine:Orthophosphate Ribosyltransferase | XAN + Ribose 1-phosphate → Phosphate + Xanthosine | cytosol | 2.4.2.-, 2.4.2.1 | apv:Apar_0977 | -
Purine Nucleoside Phosphorylase | Guanine + Ribose 1-phosphate → Phosphate + Guanosine | cytosol | 2.4.2.1, 2.4.2.15 | apv:Apar_0977 | -
5'-AMP nucleotidase | GMP + H2O ⇌ Guanosine + Phosphate | cytosol | 3.1.3.5 | bana:BARAN1_0251 or plw:D5F53_27860 or gee:GM3708_2048 or vdn:NCTC11831_00846 or bpf:BpOF4_05935 or lys:LBYS11_07040 | -
2'-Deoxyadenosine 5'-monophosphate phosphohydrolase | dAMP + H2O → Deoxyadenosine + Phosphate | cytosol | 3.1.3.5 | bana:BARAN1_0251 or vdn:NCTC11831_00268 or plw:D5F53_27860 or gee:GM3708_2048 or vdn:NCTC11831_00846 or bpf:BpOF4_05935 or lys:LBYS11_07040 | -
Sulfate Adenylyltransferase | PPi + APS → Sulfate + ATP | cytosol | 2.7.7.4 | brk:CWS35_01960 or bob:GN304_01215 or rha:RHA1_ro01267 or rpe:RPE_1761 or pmob:HG718_01310 or gbm:Gbem_1629 or rpb:RPB_1042 or cbe:Cbei_4186 or gur:Gura_3828 | -
Adenylylsulfate Kinase | ATP + APS ⇌ ADP + 3-phosphoadenylylsulfate + H+ | cytosol | 2.7.1.25 | brk:CWS35_01960 or bob:GN304_01215 or rha:RHA1_ro01267 or rpe:RPE_1761 or pmob:HG718_01310 or rpb:RPB_1042 or gur:Gura_3828 | -
Diphosphate 5-Phospho-Alpha-D-Ribosyltransferase | Guanine + PRPP → PPi + H+ + GMP | cytosol | 2.4.2.22, 2.4.2.7, 2.4.2.8 | vdn:NCTC11831_00345 or vrm:44547418_00523 or syf:Synpcc7942_2454 or lalw:BTM29_05925 | -
Inosine-5'-Phosphate:Nadp+ Oxidoreductase (Aminating) | NADPH + 2 H+ + GMP → NADP + NH3 + IMP | cytosol | 1.6.6.8, 1.7.1.7 | vpr:Vpar_1301 | -
IMP dehydrogenase | H2O + NAD + IMP ⇌ NADH + H+ + XMP | cytosol | 1.1.1.205 | pho:PH0307 or vdn:NCTC11831_00841 | -
Xanthosine 5'-Phosphate Phosphohydrolase | XMP + H2O → Xanthosine + Phosphate | cytosol | 3.1.3.5 | bana:BARAN1_0251 or plw:D5F53_27860 or gee:GM3708_2048 or vdn:NCTC11831_00846 or bpf:BpOF4_05935 or lys:LBYS11_07040 | -
Gmp Synthetase | ATP + NH3 + XMP → PPi + AMP + 3 H+ + GMP | cytosol | 6.3.4.1, 6.3.5.2 | med:MELS_1281 | -
Guanylate Kinase | ATP + H+ + GMP ⇌ ADP + GDP | cytosol | 2.7.4.8 | vpr:Vpar_0841 | -
GMP synthase | H2O + ATP + L-Glutamine + XMP → PPi + AMP + L-Glutamate + 3 H+ + GMP | cytosol | 6.3.5.2 | med:MELS_1281 | -
ADENYLOSUCCINATE-SYNTHASE-RXN | GTP + L-Aspartate + IMP → Adenylosuccinate + Phosphate + GDP + 2 H+ | cytosol | 6.3.4.4 | vdn:NCTC11831_01914 | -
6-N-(1,2-dicarboxyethyl)AMP AMP-lyase | Adenylosuccinate ⇌ AMP + Fumarate | cytosol | 4.3.2.2 | vat:B7L28_09005 | -
6-N-(1,2-Dicarboxyethyl)Amp Amp-Lyase | SAICAR ⇌ Fumarate + AICAR | cytosol | 4.3.2.2 | vat:B7L28_09005 | -
10-Formyltetrahydrofolate:5'-phosphoribosyl-5-amino-4- | 10-Formyltetrahydrofolate + AICAR ⇌ FAICAR + Tetrahydrofolate | cytosol | 2.1.2.3 | vdn:NCTC11831_00353 | -
Phosphoribosylglycinamide Formyltransferase | 10-Formyltetrahydrofolate + GAR ⇌ H+ + Tetrahydrofolate + N-Formyl-GAR | cytosol | 2.1.2.2 | vdn:NCTC11831_00352 | -
Phosphoribosylformylglycinamidine Synthase | H2O + ATP + L-Glutamine + N-Formyl-GAR → ADP + Phosphate + L-Glutamate + H+ + 5'-Phosphoribosylformylglycinamidine | cytosol | 6.3.5.3 | vat:B7L28_01925 | -
Phosphoribosylformylglycinamidine Cyclo-Ligase | 5'-Phosphoribosylformylglycinamidine + ATP ⇌ AIR + ADP + Phosphate + H+ | cytosol | 6.3.3.1 | vat:B7L28_01965 | -
1-(5-Phospho-D-ribosyl)-5-amino-4-imidazolecarboxylate carboxy-lyase | 5'-Phosphoribosyl-4-carboxy-5-aminoimidazole + H+ ⇌ CO2 + AIR | cytosol | 4.1.1.21 | - | -
IMP 1,2-hydrolase (decyclizing) | FAICAR → H2O + IMP | cytosol | 2.1.2.3, 3.5.4.10 | vdn:NCTC11831_00353 | -
Hypoxanthine Phosphoribosyltransferase | HYXN + PRPP → PPi + H+ + IMP | cytosol | 2.4.2.8 | vrm:44547418_00523 | -
2'-Deoxyguanosine 5'-diphosphate:oxidized-thioredoxin | GDP + trdrd ⇌ dGDP + H2O + trdox | cytosol | 1.17.4.1 | vdn:NCTC11831_01771 or vat:B7L28_08295 or roc:HF520_04790 | -
dATP:pyruvate O2-phosphotransferase | Phosphoenolpyruvate + H+ + dGDP ⇌ dGTP + Pyruvate | cytosol | 2.7.1.40 | vpr:Vpar_1405 | -
GTP:pyruvate 2-O-phosphotransferase | GDP + Phosphoenolpyruvate + H+ ⇌ Pyruvate + GTP | cytosol | 2.7.1.40 | vpr:Vpar_1405 | -
dATP:pyruvate 2-O-phosphotransferase | Phosphoenolpyruvate + H+ + dADP ⇌ dATP + Pyruvate | cytosol | 2.7.1.40 | vpr:Vpar_1405 | -
Dadp Phosphotransferase | ATP + dADP ⇌ ADP + dATP | cytosol | 2.7.4.6 | dho:Dia5BBH33_09630 | -
Dgdp Phosphotransferase | ATP + dGDP ⇌ ADP + dGTP | cytosol | 2.7.4.6 | dho:Dia5BBH33_09630 | -
2'-Deoxyguanosine 5'-triphosphate diphosphohydrolase | H2O + dGTP → PPi + 2 H+ + dGMP | cytosol | 3.6.1.-, 3.6.1.19 | gct:GC56T3_0826 or mhw:ACT01_09405 | -
2'-Deoxyguanosine 5'-monophosphate phosphohydrolase | dGMP + H2O → Deoxyguanosine + Phosphate | cytosol | 3.1.3.5 | bana:BARAN1_0251 or vdn:NCTC11831_00268 or plw:D5F53_27860 or gee:GM3708_2048 or vdn:NCTC11831_00846 or bpf:BpOF4_05935 or lys:LBYS11_07040 | -
dGTP triphosphohydrolase | H2O + dGTP ⇌ Deoxyguanosine + H+ + Triphosphate | cytosol | 3.1.5.1 | vat:B7L28_05185 | -
Dgmp Phosphotransferase | ATP + H+ + dGMP ⇌ ADP + dGDP | cytosol | 2.7.4.12, 2.7.4.8 | vpr:Vpar_0841 | -
2'-Deoxyadenosine 5'-diphosphate:oxidized-thioredoxin | ADP + trdrd ⇌ dADP + H2O + trdox | cytosol | 1.17.4.1 | vdn:NCTC11831_01771 or vat:B7L28_08295 or roc:HF520_04790 | -
Atp:Damp Phosphotransferase | ATP + H+ + dAMP ⇌ ADP + dADP | cytosol | 2.7.4.11, 2.7.4.3 | vpr:Vpar_1473 | -
Hypoxanthine:Nad+ Oxidoreductase | H2O + NAD + HYXN ⇌ NADH + H+ + XAN | cytosol | 1.17.1.4 | bsu:BSU32500 or bce:BC3165 | -
Xmp:Pyrophosphate Phosphoribosyltransferase | XAN + PRPP → PPi + H+ + XMP | cytosol | 2.4.2.22, 2.4.2.8 | vdn:NCTC11831_00345 or vrm:44547418_00523 or lalw:BTM29_05925 | -
Xanthine Dehydrogenase | H2O + NAD + XAN ⇌ Urate + NADH + H+ | cytosol | 1.1.1.204, 1.17.1.4 | bsu:BSU32500 or bce:BC3165 | -
Urate,Nadh:Oxygen Oxidoreductase (5-Hydroxyisourate Forming) | NADH + O2 + H+ + Urate → 5-Hydroxyisourate + H2O + NAD | cytosol | 1.14.13.113 | kgy:EHF36_08190 | -
5-carboxyamino-1-(5-phospho-D-ribosyl)imidazole carboxymutase | 5'-Phosphoribosyl-4-carboxy-5-aminoimidazole → 5-phosphoribosyl-5-carboxyaminoimidazole + H+ | cytosol | 5.4.99.18 | max:MMALV_00360 or vrm:44547418_00387 | -
ATP:IDP phosphotransferase | IDP + ATP ⇌ ITP + ADP | cytosol | 2.7.4.6 | dho:Dia5BBH33_09630 | -
Inosine 5'-triphosphate pyrophosphohydrolase | H2O + ITP → PPi + 2 H+ + IMP | cytosol | 3.6.1.-, 3.6.1.19, 3.6.1.8 | gct:GC56T3_0826 or aro:B0909_06290 or mhw:ACT01_09405 | -
ATP:ADP phosphatransferase | → | several | - | dho:Dia5BBH33_09630 | - Closed in the default model.
Gdp Phosphotransferase | ATP + GDP ⇌ ADP + GTP | cytosol | 2.7.4.6 | dho:Dia5BBH33_09630 | -
Atp:Didp Phosphotransferase | dIDP + ATP ⇌ dITP + ADP | cytosol | 2.7.4.6 | dho:Dia5BBH33_09630 | -
2'-Deoxyinosine-5'-triphosphate pyrophosphohydrolase | H2O + dITP → dIMP + PPi + 2 H+ | cytosol | 3.6.1.-, 3.6.1.19 | gct:GC56T3_0826 or mhw:ACT01_09405 | -
3.6.4.9-RXN | H2O + ATP → ADP + Phosphate + H+ | cytosol | 3.6.1.15, 3.6.1.3, 3.6.1.5 | gps:C427_1952 or aaxa:NCTC10138_00241 or dvl:Dvul_0060 or bco:Bcell_3486 or aro:B0909_06290 or vat:B7L28_00210 or cbe:Cbei_3064 or hda:BB347_14970 | -
2',3'-Cyclic GMP 3'-nucleotidohydrolase | 2',3'-Cyclic GMP + H2O ⇌ Gp + H+ | cytosol | 3.1.4.16 | plw:D5F53_27860 or gee:GM3708_2048 | -
3'-nucleotidase (GMP) | H2O + Gp → Phosphate + Guanosine | cytosol | 3.1.3.6 | plw:D5F53_27860 or gee:GM3708_2048 | -
2',3'-Cyclic AMP 3'-nucleotidohydrolase | 2',3'-Cyclic AMP + H2O ⇌ 3'-AMP + H+ | cytosol | 3.1.4.16 | plw:D5F53_27860 or gee:GM3708_2048 | -
3'-Adenosine monophosphate phosphohydrolase | H2O + 3'-AMP → Phosphate + Adenosine | cytosol | 3.1.3.6 | plw:D5F53_27860 or gee:GM3708_2048 | -
GTP diphosphohydrolase (diphosphate-forming) | H2O + GTP → PPi + 2 H+ + GMP | cytosol | 3.6.1.19, 3.6.1.8 | gct:GC56T3_0826 or aro:B0909_06290 or mhw:ACT01_09405 | -
P1,P4-Bis(5'-nucleosyl)-tetraphosphate nucleotidohydrolase | XppppX + H2O → H+ + XMP + XTP | cytosol | 3.6.1.17 | pyw:PYWP30_01139 | -
XTP pyrophosphohydrolase | XTP + H2O → PPi + 2 H+ + XMP | cytosol | 3.6.1.-, 3.6.1.19, 3.6.1.66 | gct:GC56T3_0826 or mhw:ACT01_09405 | -
Bis(5'-Nucleosyl)-Tetraphosphatase (Asymmetrical) | GppppG + H2O → GTP + H+ + GMP | cytosol | 3.6.1.17 | pyw:PYWP30_01139 | -
1-(5'-Phosphoribosyl)-5-Amino-4-Imidazolecarboxamide:Pyrophosphate Phosphoribosyltransferase | 5-Amino-4-imidazolecarboxyamide + PRPP → AICAR + PPi + H+ | cytosol | 2.4.2.7 | syf:Synpcc7942_2454 | -
Gtp Diphosphokinase | ATP + GTP ⇌ AMP + 2 H+ + Guanosine 5'-triphosphate,3'-diphosphate | cytosol | 2.7.6.5 | vrm:44547418_01294 | -
Guanosine-5'-Triphosphate,3'-Diphosphate Pyrophosphatase | Guanosine 5'-triphosphate,3'-diphosphate + H2O → Guanosine 3',5'-bis(diphosphate) + Phosphate + H+ | cytosol | 3.6.1.11, 3.6.1.40 | tav:G4V39_10830 or vpr:Vpar_0618 or vpr:Vpar_0619 or vat:B7L28_02590 | -
Guanosine-3',5'-bis(diphosphate) 3'-pyrophosphohydrolase | H2O + Guanosine 3',5'-bis(diphosphate) → PPi + GDP | cytosol | 3.1.7.2 | vrm:44547418_01294 | -
ATP Pyrophosphatase | H2O + ATP → PPi + AMP + 2 H+ | cytosol | 3.6.1.8 | aro:B0909_06290 | -
APS:ATP adenylyltransferase | ATP + APS → Sulfate + H+ + AppppA | cytosol | 2.7.7.53 | cef:CE0265 | -
P1,P4-Bis(5'-Adenosyl)-Tetraphosphate Adenylohydrolase | AppppA + H2O ⇌ ATP + AMP + H+ | cytosol | 3.6.1.17, 3.6.1.61 | pyw:PYWP30_01139 | -
ADP:ATP adenylyltransferase | ATP + ADP → Phosphate + H+ + AppppA | cytosol | 2.7.7.53 | cef:CE0265 | -
Phosphoribosylaminoimidazole-Succinocarboxamide Synthetase | ATP + L-Aspartate + 5'-Phosphoribosyl-4-carboxy-5-aminoimidazole → SAICAR + ADP + Phosphate + 2 H+ | cytosol | 6.3.2.6 | vdn:NCTC11831_00349 | -
Deoxyguanosine:orthophosphate ribosyltransferase | Guanine + deoxyribose-1-phosphate → Phosphate + Deoxyguanosine | cytosol | 2.4.2.1, 2.4.2.4 | apv:Apar_0977 | -
Deoxyinosine:orthophosphate ribosyltransferase | HYXN + deoxyribose-1-phosphate → Deoxyinosine + Phosphate | cytosol | 2.4.2.1, 2.4.2.4 | apv:Apar_0977 | -
Adp-Ribose Pyrophosphatase | ADPribose + H2O → AMP + 2 H+ + ribose-5-phosphate | cytosol | 3.6.1.-, 3.6.1.13, 3.6.1.21 | vdn:NCTC11831_01177 | -
Adenylokinase | ATP + AMP + H+ ⇌ 2 ADP | cytosol | 2.7.4.3 | vpr:Vpar_1473 | -
Glutamine Ribosylpyrophosphate 5-Phosphate Amidotransferase | H2O + L-Glutamine + PRPP → 5-Phosphoribosylamine + PPi + L-Glutamate + H+ | cytosol | 2.4.2.14 | vat:B7L28_01960 | -
Phosphoribosylglycinamide Synthetase | ATP + Glycine + 5-Phosphoribosylamine → ADP + Phosphate + H+ + GAR | cytosol | 6.3.4.13 | vdn:NCTC11831_00354 | -

Subsystem: Purine metabolism